AGORA2 Streptococcus agalactiae BSU165: Reactions with no subsystem
Organism: Streptococcus agalactiae BSU165
13 reactions and 19 genes.

1. ATP synthase (four protons for one ATP) (ATPS4), EC 3.6.3.14
   ADP [cytosol] + 4 H+ [extracellular space] + phosphate [cytosol] -> ATP [cytosol] + H2O [cytosol] + 3 H+ [cytosol]
   Genes: unknown genes and SAG0106_RS117515 and unknown gene and SAG0106_RS117530 and (SAG0106_RS117510 or WP_000068054.1) and SAG0106_RS117525 and unknown gene and SAG0106_RS117520
   MetaNetX MNXR81785

2. cytochrome oxidase bd (ubiquinol-8: 2 protons) (CYTBD), EC 1.10.3.14
   2 H+ [cytosol] + 0.5 O2 [cytosol] + Ubiquinol-8 [cytosol] -> H2O [cytosol] + 2 H+ [extracellular space] + Ubiquinone-8 [cytosol]
   Genes: 1154831.3.380_17.peg or 1154831.3.381.peg
   MetaNetX MNXR55178

3. flavin reductase (NAD) (FLVRx), EC 1.5.1.36, 1.5.1.41
   H+ + NADH + Riboflavin -> NAD+ + Reduced riboflavin  (cytosol)
   Genes: SAG0106_RS113990
   MetaNetX MNXR82867

4. ferredoxin oxidoreductase (FRDOr), EC 1.18.1.2
   Reduced ferredoxin + NADP+ <-> Oxidized ferredoxin + H+ + NADPH  (cytosol)
   Genes: WP_001044158.1
   MetaNetX MNXR2293

5. hydrogenase (ubiquinone-8: 2 protons) (HYD1), EC 1.12.99.6
   Hydrogen [cytosol] + 2 H+ [cytosol] + Ubiquinone-8 [cytosol] -> 2 H+ [extracellular space] + Ubiquinol-8 [cytosol]
   Genes: unknown genes and (SAG0106_RS120230 or WP_000151499.1) and unknown genes
   MetaNetX MNXR69266

6. NADH dehydrogenase (ubiquinone-8 ) (NADH5), EC 1.6.5.3
   H+ + NADH + Ubiquinone-8 -> NAD+ + Ubiquinol-8  (cytosol)
   Genes: SAG0106_RS114540 or SAG0106_RS120235 or SAG0106_RS118040 or QOR44_RS02615 [WP_000367664.1] or QOR44_RS08480 [WP_000659003.1]
   MetaNetX MNXR83430

7. NADH dehydrogenase (ubiquinone-8 & 3.5 protons) (NADH6), EC 1.6.5.3
   4.5 H+ [cytosol] + NADH [cytosol] + Ubiquinone-8 [cytosol] -> 3.5 H+ [extracellular space] + NAD+ [cytosol] + Ubiquinol-8 [cytosol]
   Genes: WP_000137253.1 or nox [WP_000036813.1]
   MetaNetX MNXR83431

8. NADH dehydrogenase (demethylmenaquinone-8 & 2.8 protons) (NADH8), EC 1.6.5.3
   2-Demethylmenaquinone 8 [cytosol] + 3.8 H+ [cytosol] + NADH [cytosol] -> 2-Demethylmenaquinol 8 [cytosol] + 2.8 H+ [extracellular space] + NAD+ [cytosol]
   Genes: nox [WP_000036813.1] or WP_000137253.1
   MetaNetX MNXR69517

9. NADH dehydrogenase (demethylmenaquinone-8 & 0 protons) (NADH9), EC 1.6.5.3
   2-Demethylmenaquinone 8 + H+ + NADH -> 2-Demethylmenaquinol 8 + NAD+  (cytosol)
   Genes: QOR44_RS08480 [WP_000659003.1] or SAG0106_RS114540 or SAG0106_RS120235 or SAG0106_RS118040 or QOR44_RS02615 [WP_000367664.1]
   MetaNetX MNXR26765

10. cytochrome oxidase bd (menaquinol-8: 2 protons) (CYTBD2), EC 1.10.3.12
   2 H+ [cytosol] + Menaquinol 8 [cytosol] + 0.5 O2 [cytosol] -> H2O [cytosol] + 2 H+ [extracellular space] + Menaquinone 8 [cytosol]
   Genes: 1154831.3.380_17.peg or 1154831.3.381.peg
   MetaNetX MNXR68616

11. NADH dehydrogenase (menaquinone-8 & 0 protons) (NADH10), EC 1.6.5.3
   H+ + Menaquinone 8 + NADH -> Menaquinol 8 + NAD+  (cytosol)
   Genes: QOR44_RS08480 [WP_000659003.1] or SAG0106_RS118040 or QOR44_RS02615 [WP_000367664.1] or SAG0106_RS114540 or SAG0106_RS120235
   MetaNetX MNXR83428

12. NADH dehydrogenase (menaquinone-8 & 2 protons) (NADH7), EC 1.6.5.3
   3 H+ [cytosol] + Menaquinone 8 [cytosol] + NADH [cytosol] -> 2 H+ [extracellular space] + Menaquinol 8 [cytosol] + NAD+ [cytosol]
   Genes: nox [WP_000036813.1] or WP_000137253.1
   MetaNetX MNXR69516

13. bio1
   0.0079397 10-Formyltetrahydrofolate + 0.0079397 2-Demethylmenaquinone 8 + 0.0079397 5-Methyltetrahydrofolate + 0.0079397 acyl carrier protein + 0.0018061 Peptidoglycan polymer (n subunits) + 0.0079397 Adenosylcobalamin + 0.0018061 Anteisoheptadecanoyllipoteichoic acid (n=24), linked, unsubstituted + 0.0018061 Anteisoheptadecanoyllipoteichoic acid (n=24), linked, N-acetyl-D-glucosamine + 0.0018061 Anteisoheptadecanoyllipoteichoic acid (n=24), linked, D-alanine substituted + 0.0018061 Anteisoheptadecanoyllipoteichoic acid (n=24), linked, glucose substituted + 0.26756 L-alanine + 0.0079397 S-Adenosyl-L-methionine + 0.1934 L-arginine + 0.14833 L-asparagine + 0.14833 L-aspartate + 41.2914 ATP + 0.0079397 calcium(2+) + 0.0079397 Chloride + 0.0085871 cardiolipin (tetraoctadecanoyl, n-C18:0) + 0.0085871 cardiolipin (14-methyl-hexadecanoyl, anteiso-C17) + 0.0085871 cardiolipin (15-methyl-hexadecanoyl, iso-C17) + 0.0079397 CoA + 0.0079397 Co2+ + 0.026124 CTP + 0.0079397 Cu2+ + 0.056954 L-cysteine + 0.01739 dATP + 0.0094877 dCTP + 0.0094877 dGTP + DNA replication + 0.01739 dTTP + 0.0079397 FAD + 0.0079397 Fe2+ + 0.0079397 Fe3+ + 0.261 L-glutamine + 0.261 L-glutamate + 0.40933 Glycine + 0.0018061 glycerol teichoic acid (n=45), linked, unsubstituted + 0.0018061 glycerol teichoic acid (n=45), linked, D-ala substituted + 0.0018061 glycerol teichoic acid (n=45), linked, glucose substituted + 0.0079397 Reduced glutathione + 0.042403 GTP + 41.257 H+ + 0.081948 L-histidine + 0.0018061 Isoheptadecanoyllipoteichoic acid (n=24), linked, unsubstituted + 0.0018061 Isoheptadecanoyllipoteichoic acid (n=24), linked, N-acetyl-D-glucosamine + 0.0018061 Isoheptadecanoyllipoteichoic acid (n=24), linked, D-alanine substituted + 0.0018061 Isoheptadecanoyllipoteichoic acid (n=24), linked, glucose substituted + 0.27043 L-isoleucine + 0.0079397 potassium + 0.34746 L-leucine + 0.3237 L-lysine + 0.1135 L-methionine + 0.0079397 magnesium + 0.0079397 Mn2+ + 0.0079397 Menaquinone 8 + 0.0079397 NAD+ + 0.0079397 NADP+ + 0.0085871 phosphatidylethanolamine (dioctadecanoyl, n-C18:0) + 0.0085871 Phosphatidylethanolamine (14-methyl-hexadecanoyl, anteiso-C17) + 0.0085871 Phosphatidylethanolamine (15-methyl-hexadecanoyl, iso-C17) + 0.0085871 Phosphatidylglycerol (dioctadecanoyl, n-C18:0) + 0.0085871 Phosphatidylglycerol (14-methyl-hexadecanoyl, anteiso-C17) + 0.0085871 Phosphatidylglycerol (15-methyl-hexadecanoyl, iso-C17) + 0.17619 L-phenylalanine + 0.0079397 Protoheme + 0.16103 L-proline + Protein biosynthesis + 0.0079397 Putrescine + 0.0079397 Pyridoxal 5-phosphate + 0.0079397 Ubiquinone-8 + 0.0079397 Riboflavin + RNA transcription + 0.21675 L-serine + 0.0079397 Siroheme + 0.0079397 sulfate + 0.0079397 Spermidine + 0.0018061 Stearoyllipoteichoic acid (n=24), linked, unsubstituted + 0.0018061 Stearoyllipoteichoic acid (n=24), linked, N-acetyl-D-glucosamine + 0.0018061 Stearoyllipoteichoic acid (n=24), linked, D-alanine substituted + 0.0018061 Stearoyllipoteichoic acid (n=24), linked, glucose substituted + 0.0018061 minor teichoic acid (acetylgalactosamine glucose phosphate, n=30) + 0.0079397 5,6,7,8-Tetrahydrofolate + 0.0079397 Thiamine diphosphate + 0.18684 L-threonine + 0.054496 L-tryptophan + 0.11104 L-tyrosine + 0.0018061 Undecaprenyl diphosphate + 0.028225 UTP + 0.30772 L-valine + 0.0079397 Zinc -> 0.0072242 Peptidoglycan polymer (n-1 subunits) + 41.257 ADP + 0.0079397 apoprotein + Produced biomass + 0.0079397 Cobinamide + 0.0079397 5,6-Dimethylbenzimidazole + 45.354 H2O + 41.2491 phosphate + 0.1849 Diphosphate  (cytosol)